One subsystem of allOutput (diCenzo-GC/Rhizobium_review_article), a genome-scale metabolic model of an organism or community that the file does not name: 27 reactions and 30 genes.
The model file names no subsystems; reactions are grouped by the subsystem or pathway that their identifiers have in BiGG, VMH, KEGG or MetaCyc, so a group may be only a fragment of its pathway.

reaction | equation | compartment | EC | gene rule | PMID
L-Glutamyl-tRNA(Glu) synthetase | ATP + L-Glutamine + H+ + tRNA-Glu => PPi + AMP + L-Glutamyl-tRNA-Glu | cytosol | 6.1.1.17, 6.1.1.24 | smc03172 | -
Delta-aminolevulinic acid dehydratase | 2 5-Aminolevulinate => 2 H2O + H+ + Porphobilinogen | cytosol | 4.2.1.24 | smc01766 or UnknownC | -
Porphobilinogen deaminase | H2O + 4 Porphobilinogen => 4 NH3 + Hydroxymethylbilane | cytosol | 2.5.1.61, 4.3.1.8 | smc03231 | -
Uroporphyrinogen-III synthase | Hydroxymethylbilane <=> H2O + UroporphyrinogenIII | cytosol | 4.2.1.75 | smc03232 | -
Uroporphyrinogen III decarboxylase | 4 H+ + UroporphyrinogenIII <=> 4 CO2 + CoproporphyrinogenIII | cytosol | 4.1.1.37 | smc02794 | -
Coproporphyrinogen III oxidase | O2 + 2 H+ + CoproporphyrinogenIII <=> 2 H2O + 2 CO2 + ProtoporphyrinogenIX | cytosol | 1.3.3.3 | smc00180 | -
Protoporphyrinogen-IX:oxygen oxidoreductase | 3 O2 + 2 ProtoporphyrinogenIX => 6 H2O + 2 Protoporphyrin | cytosol | 1.3.3.4 | UnknownC | -
Protoporphyrin ferrochelatase | Protoporphyrin + Fe2+ <=> Heme + 2 H+ | cytosol | 4.99.1.1 | smc04019 | -
Protoheme IX farnesyltransferase | H2O + Heme + Farnesyldiphosphate <=> PPi + hemeO | cytosol | 2.5.1.- | smc00450 | -
Uroporphyrin-III C-methyltransferase | 2 S-Adenosyl-L-methionine + UroporphyrinogenIII <=> 2 S-Adenosyl-homocysteine + 2 H+ + Precorrin 2 | cytosol | 2.1.1.107 | smc04284 or smc01053 or smb20987 | -
Precorrin-2 C(20)-methyltransferase | S-Adenosyl-L-methionine + H+ + Precorrin 2 <=> S-Adenosyl-homocysteine + Precorrin 3A | cytosol | 2.1.1.130 | smc03191 | -
Precorrin-3B C(17)-methyltransferase | S-Adenosyl-L-methionine + Precorrin 3B <=> S-Adenosyl-homocysteine + 2 H+ + Precorrin 4 | cytosol | 2.1.1.131 | smc03190 | -
Precorrin-4 C(11)-methyltransferase | S-Adenosyl-L-methionine + Precorrin 4 <=> S-Adenosyl-homocysteine + H+ + Precorrin 5 | cytosol | 2.1.1.133 | smc03187 | -
Precorrin 6A synthase | H2O + S-Adenosyl-L-methionine + Precorrin 5 <=> S-Adenosyl-homocysteine + Acetate + 2 H+ + Precorrin 6A | cytosol | 2.1.1.152 | smc03194 | -
Precorrin-6Y C5,15-methyltransferase | 2 S-Adenosyl-L-methionine + Precorrin 6B <=> CO2 + 2 S-Adenosyl-homocysteine + 2 H+ + Precorrin 8 | cytosol | 2.1.1.132 | smc03188 | -
Precorrin-8X methylmutase | H+ + Precorrin 8 <=> Hydrogenobyrinate | cytosol | 5.4.1.2, 5.4.99.61 | smc03192 | -
Precorrin-6A reductase | NADP + Precorrin 6B <=> NADPH + H+ + Precorrin 6A | cytosol | 1.3.1.54 | smc03189 | -
Threonine-phosphate decarboxylase | H+ + L-Threonine phosphate => CO2 + (R)-1-Aminopropan-2-yl phosphate | cytosol | 4.1.1.81 | smc04281 | -
Adenosylcobinamide-phosphate synthase | ATP + (R)-1-Aminopropan-2-yl phosphate + Adenosylcobyric acid <=> ADP + Phosphate + 2 H+ + Adenosyl cobinamide phosphate | cytosol | 6.3.1.10 | smc04279 | -
Adenosylcobinamide-phosphate guanylyltransferase | GTP + H+ + Adenosyl cobinamide phosphate <=> PPi + Adenosylcobinamide-GDP | cytosol | 2.7.7.62 | smc04305 | -
Cobalamin synthase | alpha-Ribazole + Adenosylcobinamide-GDP <=> GMP + Calomide | cytosol | 2.7.8.26 | smc04215 | -
Nicotinate-nucleotide---dimethylbenzimidazole phosphoribosyltransferase | Nicotinate ribonucleotide + Dimethylbenzimidazole <=> H+ + Niacin + alpha-Ribazole 5'-phosphate | cytosol | 2.4.2.21 | smc04214 | -
Alpha-ribazole phosphatase | H2O + alpha-Ribazole 5'-phosphate => Phosphate + H+ + alpha-Ribazole | cytosol | 3.1.3.73 | UnknownC | -
Hydrogenobyrinic acid a,c-diamide cobaltochelatase | H2O + ATP + Co2+ + Hydrogenobyrinate diamide <=> ADP + Phosphate + 2 H+ + Cob(II)yrinate diamide | cytosol | 6.6.1.2 | smc04303 and smc00700 and smc00701 and smc04304 | -
Cob(II)yrinic acid a,c-diamide reductase | FMNH2 + 2 Cob(II)yrinate diamide <=> FMN + 2 H+ + 2 Cob(I)yrinate diamide | cytosol | 1.16.8.1 | UnknownC | -
Cob(I)yrinic acid a,c-diamide adenosyltransferase | ATP + Cob(I)yrinate diamide <=> Triphosphate + Adenosyl cobyrinate diamide | cytosol | 2.5.1.17 | smc04302 | -
adenosylcobyric acid synthase (glutamine-hydrolysing) | 4 H2O + 4 ATP + 4 L-Glutamine + Adenosyl cobyrinate diamide <=> 4 ADP + 4 Phosphate + 4 L-Glutamate + 4 H+ + Adenosylcobyric acid | cytosol | 6.3.5.10 | smc04309 | -

Genes: smc03172, smc01766, UnknownC, smc03231, smc03232, smc02794, smc00180, smc04019, smc00450, smc04281, smc04214, smc04284, smc01053, smb20987, smc03191, smc03190, smc03187, smc03194, smc03189, smc03188, smc03192, smc04303, smc00700, smc00701, smc04304, smc04302, smc04309, smc04279, smc04305, smc04215

Subsystem: Porphyrin and chlorophyll metabolism